Cardiolipin Biosynthesis CL(18:1(11Z)/18:3(9Z,12Z,15Z)/20:0/20:3(8Z,11Z,14Z)) (SMP0085177, PW086195)

Organism: Caenorhabditis elegans
Category: Metabolite Pathway / Metabolic

Description:
Cardiolipin (CL) is an important component of the inner mitochondrial membrane where it constitutes about 20% of the total lipid composition. It is essential for the optimal function of numerous enzymes that are involved in mitochondrial energy metabolism (Wikipedia). Cardiolipin biosynthesis occurs mainly in the mitochondria, but there also exists an alternative synthesis route for CDP-diacylglycerol that takes place in the endoplasmic reticulum. This second route may supplement this pathway. All membrane-localized enzymes are coloured dark green in the image. First, dihydroxyacetone phosphate (or glycerone phosphate) from glycolysis is used by the cytosolic enzyme glycerol-3-phosphate dehydrogenase [NAD(+)] to synthesize sn-glycerol 3-phosphate. Second, the mitochondrial outer membrane enzyme glycerol-3-phosphate acyltransferase esterifies an acyl-group to the sn-1 position of sn-glycerol 3-phosphate to form 1-acyl-sn-glycerol 3-phosphate (lysophosphatidic acid or LPA). Third, the enzyme 1-acyl-sn-glycerol-3-phosphate acyltransferase converts LPA into phosphatidic acid (PA or 1,2-diacyl-sn-glycerol 3-phosphate) by esterifying an acyl-group to the sn-2 position of the glycerol backbone. PA is then transferred to the inner mitochondrial membrane to continue cardiolipin synthesis. Fourth, magnesium-dependent phosphatidate cytidylyltransferase catalyzes the conversion of PA into CDP-diacylglycerol. Fifth, CDP-diacylglycerol--glycerol-3-phosphate 3-phosphatidyltransferase synthesizes phosphatidylglycerophosphate (PGP). Sixth, phosphatidylglycerophosphatase and protein-tyrosine phosphatase dephosphorylates PGP to form phosphatidylglycerol (PG). Last, cardiolipin synthase catalyzes the synthesis of cardiolipin by transferring a phosphatidyl group from a second CDP-diacylglycerol to PG.

Reactions:
1. NADH + Dihydroxyacetone phosphate + Hydrogen Ion => NAD + Glycerol 3-phosphate; enzyme: Glycerol-3-phosphate dehydrogenase [NAD(+)], cytoplasmic (gpdh-2)
2. Glycerol 3-phosphate + cis-Vaccenoyl-CoA => Coenzyme A + LPA(18:1(11Z)/0:0); enzyme: Probable glycerol-3-phosphate acyltransferase, mitochondrial (acl-6)
3. alpha-Linolenoyl-CoA + LPA(18:1(11Z)/0:0) => Coenzyme A + PA(18:1(11Z)/18:3(9Z,12Z,15Z)); enzyme: Putative 1-acyl-sn-glycerol-3-phosphate acyltransferase acl-1 (acl-1)
4. Transport: PA(18:1(11Z)/18:3(9Z,12Z,15Z)) [Mitochondrial Outer Membrane] => PA(18:1(11Z)/18:3(9Z,12Z,15Z)) [Mitochondrial Inner Membrane]
5. Cytidine triphosphate + PA(18:1(11Z)/18:3(9Z,12Z,15Z)) => CDP-DG(18:1(11Z)/18:3(9Z,12Z,15Z)) + Pyrophosphate; enzyme: Phosphatidate cytidylyltransferase (cdgs-1); EC 2.7.7.41
6. CDP-DG(18:1(11Z)/18:3(9Z,12Z,15Z)) + Glycerol 3-phosphate => Cytidine monophosphate + PGP(18:1(11Z)/18:3(9Z,12Z,15Z)); enzyme: CDP-diacylglycerol--glycerol-3-phosphate 3-phosphatidyltransferase (pgs-1); EC 2.7.8.5
7. Water + PGP(18:1(11Z)/18:3(9Z,12Z,15Z)) => PG(18:1(11Z)/18:3(9Z,12Z,15Z)) + Phosphate; enzyme: Uncharacterized protein (F13D11.3)
8. PG(18:1(11Z)/18:3(9Z,12Z,15Z)) + CDP-DG(20:0/20:3(8Z,11Z,14Z)) => Cytidine monophosphate + CL(18:1(11Z)/18:3(9Z,12Z,15Z)/20:0/20:3(8Z,11Z,14Z)); enzyme: Probable cardiolipin synthase (CMP-forming) (crls-1)

Linked pathways:
Glycolysis via Dihydroxyacetone phosphate

Proteins:
Probable glycerol-3-phosphate dehydrogenase 2 (gpdh-2, P34517); Probable cardiolipin synthase (CMP-forming) (crls-1, O01916); Uncharacterized protein (F13D11.3, Q19388); CDP-diacylglycerol--glycerol-3-phosphate 3-phosphatidyltransferase (pgs-1, Q9BL79); Phosphatidate cytidylyltransferase (cdgs-1, P53439); Putative 1-acyl-sn-glycerol-3-phosphate acyltransferase acl-1 (acl-1, Q93841); Probable glycerol-3-phosphate acyltransferase, mitochondrial (acl-6, Q22949)

Metabolites:
CDP-DG(18:1(11Z)/18:3(9Z,12Z,15Z)); CDP-DG(20:0/20:3(8Z,11Z,14Z)); CL(18:1(11Z)/18:3(9Z,12Z,15Z)/20:0/20:3(8Z,11Z,14Z)); Coenzyme A; Cytidine monophosphate; Cytidine triphosphate; Dihydroxyacetone phosphate; Glycerol 3-phosphate; Hydrogen Ion; LPA(18:1(11Z)/0:0); NAD; NADH; PA(18:1(11Z)/18:3(9Z,12Z,15Z)); PG(18:1(11Z)/18:3(9Z,12Z,15Z)); PGP(18:1(11Z)/18:3(9Z,12Z,15Z)); Phosphate; Pyrophosphate; Water; alpha-Linolenoyl-CoA; cis-Vaccenoyl-CoA

References:
PMID 22409430, PMID 28978773, PMID 26121959, PMID 7906398, PMID 9851916, PMID 24449268